Path2Models BMID000000141073: Valine, leucine and isoleucine degradation
Organism: Mycobacterium gilvum (strain PYR-GCK)
29 reactions and 77 genes.
The model assigns no subsystems; reactions are grouped by the KEGG pathway of their KEGG reaction, so a group may be only a fragment of its pathway. Arrows are two-way because the pipeline did not curate directions.

reaction | equation | compartment | EC | gene rule | PMID
succinyl-CoA:acetoacetate CoA-transferase | acetoacetate + succinyl-CoA(5-) <=> acetoacetyl-CoA(4-) + succinate(2-) | intracellular | 2.8.3.5 | Mflv_1349 or Mflv_1350 | -
Acetyl-CoA:acetyl-CoA C-acetyltransferase | CoA + acetoacetyl-CoA(4-) <=> 2 acetyl-CoA(4-) | intracellular | 2.3.1.16, 2.3.1.9 | Mflv_0411 or Mflv_1347 or Mflv_1484 or Mflv_1507 or Mflv_1536 or Mflv_1691 or Mflv_1808 or Mflv_1869 or Mflv_2040 or Mflv_2340 or Mflv_3340 or Mflv_4356 or Mflv_4368 or Mflv_4625 | -
(S)-3-hydroxy-3-methylglutaryl-CoA acetoacetate-lyase (acetyl-CoA-forming) | acetoacetate + acetyl-CoA(4-) <=> (3S)-3-hydroxy-3-methylglutaryl-CoA(5-) | intracellular | 4.1.3.4 | Mflv_4466 | -
acetyl-CoA:propanoyl-CoA 2-C-acetyltransferase | CoA + 2-methylacetoacetyl-CoA(4-) <=> acetyl-CoA(4-) + propionyl-CoA(4-) | intracellular | 2.3.1.16, 2.3.1.9 | Mflv_2116 or Mflv_2445 or Mflv_3782 | -
Propanoyl-CoA:carbon-dioxide ligase (ADP-forming) | H(+) + (S)-methylmalonyl-CoA(5-) + ADP + phosphate <=> ATP + bicarbonate + propionyl-CoA(4-) | intracellular | 6.4.1.3 | Mflv_4774 | -
3-Methylcrotonoyl-CoA:carbon-dioxide ligase (ADP-forming) | H(+) + ADP + phosphate + 3-methylglutaconyl-CoA <=> ATP + 3-methylbut-2-enoyl-CoA + bicarbonate | intracellular | 6.4.1.4 | Mflv_2552 | -
3-Hydroxyisopentyl-CoA hydro-lyase | H2O + 3-methylbut-2-enoyl-CoA <=> 3-hydroxyisovaleryl-CoA | intracellular | 4.2.1.17 | Mflv_1193 or Mflv_1490 or Mflv_1542 or Mflv_1568 or Mflv_1692 or Mflv_1755 or Mflv_1880 or Mflv_2036 or Mflv_2037 or Mflv_2125 or Mflv_2557 or Mflv_3669 or Mflv_4034 or Mflv_4270 or Mflv_4354 or Mflv_5084 or Mflv_5125 | -
3-methylbutanoyl-CoA:(acceptor) 2,3-oxidoreductase | H(+) + isovaleryl-CoA + FAD <=> H(+) + FADH2 + 3-methylbut-2-enoyl-CoA | intracellular | 1.3.8.4, 1.3.8.7, 1.3.99.10, 1.3.99.3 | Mflv_0398 or Mflv_0734 or Mflv_1095 or Mflv_1884 or Mflv_2442 or Mflv_2446 or Mflv_2451 or Mflv_4456 or Mflv_4601 or Mflv_4612 or Mflv_5167 | -
(S)-Methylmalonate semialdehyde:NAD+ oxidoreductase (CoA-propanoylating) | CoA + NAD(+) + (S)-methylmalonate semialdehyde <=> NADH(2-) + CO(2) + propionyl-CoA(4-) | intracellular | 1.2.1.27 | Mflv_0357 or Mflv_5010 | -
R07603 | 2 H(+) + (S)-3-methyl-2-oxovalerate + Thiamine diphosphate <=> CO(2) + 2-Methyl-1-hydroxybutyl-TPP | intracellular | 1.2.4.4 | Mflv_0114 or Mflv_4822 | -
R07604 | H(+) + [Dihydrolipoyllysine-residue (2-methylpropanoyl)transferase] S-(2-methylbutanoyl)dihydrolipoyllysine + Thiamine diphosphate <=> 2-Methyl-1-hydroxybutyl-TPP + Enzyme N6-(lipoyl)lysine | intracellular | 1.2.4.4 | Mflv_0114 or Mflv_4822 | -
enzyme N6-(dihydrolipoyl)lysine:NAD+ oxidoreductase | H(+) + NADH(2-) + Enzyme N6-(lipoyl)lysine <=> dihydrolipoylprotein + NAD(+) | intracellular | 1.8.1.4 | Mflv_0114 or Mflv_4822 or Mflv_2616 or Mflv_2617 or Mflv_2935 or Mflv_2781 | -
(S)-2-methylbutanoyl-CoA:enzyme N6-(dihydrolipoyl)lysine S-(2-methylbutanoyl)transferase | dihydrolipoylprotein + 2-methylbutanoyl-CoA <=> CoA + [Dihydrolipoyllysine-residue (2-methylpropanoyl)transferase] S-(2-methylbutanoyl)dihydrolipoyllysine | intracellular | 2.3.1.168 | Mflv_0114 or Mflv_4822 | -
3-Hydroxy-2-methylpropanoate:NAD+ oxidoreductase | 3-hydroxy-2-isobutyrate + NAD(+) <=> H(+) + NADH(2-) + (S)-methylmalonate semialdehyde | intracellular | 1.1.1.31, 1.1.1.35 | Mflv_1692 or Mflv_5012 or MetaCyc_GHK8_5062_MONOMER | -
(S)-Methylmalonate semialdehyde:NAD+ oxidoreductase | H2O + NAD(+) + (S)-methylmalonate semialdehyde <=> 2 H(+) + NADH(2-) + methylmalonate(2-) | intracellular | 1.2.1.3 | Mflv_0742 or Mflv_1600 or Mflv_1797 or Mflv_4799 or Mflv_4952 | -
(2S,3S)-3-hydroxy-2-methylbutanoyl-CoA:NAD+ oxidoreductase | H(+) + NADH(2-) + 2-methylacetoacetyl-CoA(4-) <=> (2S,3S)-3-hydroxy-2-methylbutanoyl-CoA(4-) + NAD(+) | intracellular | 1.1.1.178, 1.1.1.35 | Mflv_1692 | -
(2S,3S)-3-Hydroxy-2-methylbutanoyl-CoA hydro-liase | H2O + 2-methylbut-2-enoyl-CoA <=> (2S,3S)-3-hydroxy-2-methylbutanoyl-CoA(4-) | intracellular | 4.2.1.17 | Mflv_1193 or Mflv_1490 or Mflv_1542 or Mflv_1568 or Mflv_1692 or Mflv_1755 or Mflv_1880 or Mflv_2036 or Mflv_2037 or Mflv_2125 or Mflv_2557 or Mflv_3669 or Mflv_4034 or Mflv_4270 or Mflv_4354 or Mflv_5084 or Mflv_5125 | -
L-leucine:NAD+ oxidoreductase (deaminating) | H(+) + NADH(2-) + NH4(+) + 4-methyl-2-oxopentanoate <=> L-leucine zwitterion + H2O + NAD(+) | intracellular | 1.4.1.9 | Mflv_2940 | -
L-Leucine:2-oxoglutarate aminotransferase | 4-methyl-2-oxopentanoate + L-glutamate <=> L-leucine zwitterion + 2-oxoglutarate | intracellular | 2.6.1.42, 2.6.1.6, 2.6.1.67 | Mflv_2940 or MetaCyc_GHK8_2975_MONOMER | -
L-Valine:2-oxoglutarate aminotransferase | 3-methyl-2-oxobutanoate + L-glutamate <=> L-valine zwitterion + 2-oxoglutarate | intracellular | 2.6.1.42, 2.6.1.6 | Mflv_2940 or Mflv_0279 or MetaCyc_GHK8_2975_MONOMER | -
L-Isoleucine:2-oxoglutarate aminotransferase | 2-oxoglutarate + L-isoleucine zwitterion <=> (S)-3-methyl-2-oxovalerate + L-glutamate | intracellular | 2.6.1.42, 2.6.1.67 | Mflv_2940 or MetaCyc_GHK8_2975_MONOMER | -
L-Isoleucine:oxygen oxidoreductase (deaminating) | H2O + L-isoleucine zwitterion + dioxygen <=> NH4(+) + hydrogen peroxide + (S)-3-methyl-2-oxovalerate | intracellular | 1.4.3.2 | Mflv_2940 | -
L-Valine:NAD+ oxidoreductase(deaminating) | H(+) + NADH(2-) + NH4(+) + 3-methyl-2-oxobutanoate <=> L-valine zwitterion + H2O + NAD(+) | intracellular | 1.4.1.23, 1.4.1.9 | Mflv_0279 or Mflv_2940 | -
L-3-amino-isobutanoate:2-oxoglutarate aminotransferase | 2-oxoglutarate + (S)-3-aminoisobutyric acid zwitterion <=> L-glutamate + (S)-methylmalonate semialdehyde | intracellular | 2.6.1.22 | Mflv_3818 | -
(R)-Methylmalonyl-CoA CoA-carbonylmutase | succinyl-CoA(5-) <=> (R)-methylmalonyl-CoA(5-) | intracellular | 5.4.99.2 | Mflv_2387 or Mflv_2388 or Mflv_3649 or Mflv_3650 | -
Methylmalonyl-CoA epimerase | (R)-methylmalonyl-CoA(5-) <=> (S)-methylmalonyl-CoA(5-) | intracellular | 5.1.99.1 | Mflv_2339 | -
(S)-3-Hydroxyisobutyryl-CoA hydro-lyase | H2O + methacrylyl-CoA <=> (S)-3-hydroxyisobutyryl-CoA | intracellular | 4.2.1.17 | Mflv_1193 or Mflv_1490 or Mflv_1542 or Mflv_1568 or Mflv_1692 or Mflv_1755 or Mflv_1880 or Mflv_2036 or Mflv_2037 or Mflv_2125 or Mflv_2557 or Mflv_3669 or Mflv_4034 or Mflv_4270 or Mflv_4354 or Mflv_5084 or Mflv_5125 | -
2-methylpropanoyl-CoA:(acceptor) 2,3-oxidoreductase | AH2 + methacrylyl-CoA <=> isobutyryl-CoA + an oxidized electron acceptor | intracellular | 1.3.8.1, 1.3.8.7, 1.3.99.-, 1.3.99.12 | Mflv_0398 or Mflv_0734 or Mflv_1095 or Mflv_1884 or Mflv_2442 or Mflv_2446 or Mflv_2451 or Mflv_4456 or Mflv_4601 or Mflv_4612 or Mflv_5167 or Mflv_0446 or Mflv_4367 or Mflv_4743 | -
(S)-2-methylbutanoyl-CoA:acceptor 2,3-oxidoreductase | AH2 + 2-methylbut-2-enoyl-CoA <=> 2-methylbutanoyl-CoA + an oxidized electron acceptor | intracellular | 1.3.8.1, 1.3.8.7, 1.3.99.12, 1.3.99.2, 1.3.99.3 | Mflv_0398 or Mflv_0734 or Mflv_1095 or Mflv_1884 or Mflv_2442 or Mflv_2446 or Mflv_2451 or Mflv_4456 or Mflv_4601 or Mflv_4612 or Mflv_5167 or Mflv_0446 or Mflv_4367 or Mflv_4743 | -